Drug metabolism - cytochrome P450 in Gardnerella pickettii JCP7659
Subsystem of 1261059.4 (emmamglass/bacterialvaginosis_interactions), a genome-scale metabolic model of Gardnerella pickettii JCP7659. It holds 4 reactions and 2 genes.
The model file names no subsystems; reactions are grouped by the subsystem or pathway that their identifiers have in BiGG, VMH, KEGG or MetaCyc, so a group may be only a fragment of its pathway.
Gene identifiers with a prefix, such as abs:AZOBR_p1130155, appear to be sequence matches in KEGG and can belong to other species.

- Aldophosphamide + GSH <-> 4-Glutathionyl cyclophosphamide + H2O in the cytosol. 4-Glutathionyl Cyclophosphamide Hydrolase (EC 2.5.1.18), encoded by abs:AZOBR_p1130155.
- 2-Phenyl-1,3-propanediol monocarbamate + NAD <-> 3-Carbamoyl-2-phenylpropionaldehyde + NADH + H+ in the cytosol. 2-phenyl-1,3-propanediol monocarbamate:NAD+ oxidoreductase (EC 1.1.1.1), encoded by gvg:HMPREF0421_20841.
- 4-Hydroxy-5-phenyltetrahydro-1,3-oxazin-2-one + NAD -> 5-Phenyl-1,3-oxazinane-2,4-dione + NADH + H+ in the cytosol. 4-hydroxy-5-phenyltetrahydro-1,3-oxazin-2-one:NAD+ oxidoreductase (EC 1.1.1.1), encoded by gvg:HMPREF0421_20841.
- NADH + H+ + Aldophosphamide <-> Alcophosphamide + NAD in the cytosol. alcophosphamide:NAD+ oxidoreductase (EC 1.1.1.1), encoded by gvg:HMPREF0421_20841.

Genes: abs:AZOBR_p1130155, gvg:HMPREF0421_20841